One subsystem of E. coli iJR904 (bioasp/meneco-pp), a genome-scale metabolic model of an organism or community that the file does not name: 3 reactions.
The model file names no subsystems; reactions are grouped by the subsystem or pathway that their identifiers have in BiGG, VMH, KEGG or MetaCyc, so a group may be only a fragment of its pathway.

1. Glyoxalate carboligase, EC 4.1.1.47
   2 Glyoxylate + H+ -> CO2 + 2-Hydroxy-3-oxopropanoate  (cytosol)

2. Glycolate dehydrogenase (NAD), EC 1.1.1.26, 1.1.1.29, 1.1.1.79
   Glyoxylate + H+ + NADH -> NAD+ + Glycolate C2H3O3  (cytosol)

3. Glycolate dehydrogenase (NADP), EC 1.1.1.79
   Glyoxylate + H+ + NADPH -> NADP+ + Glycolate C2H3O3  (cytosol)

Subsystem: Glyoxylate Metabolism